# Cardiolipin Biosynthesis CL(a-13:0/i-24:0/i-19:0/i-13:0) (SMP0049040, PW049948)

Organism: Homo sapiens
Category: Disease

## Summary
Cardiolipin (CL) is an important component of the inner mitochondrial membrane where it constitutes about 20% of the total lipid composition. It is essential for the optimal function of numerous enzymes that are involved in mitochondrial energy metabolism. (Wikipedia) Cardiolipin biosynthesis occurs mainly in the mitochondria, but there also exists an alternative synthesis route for CDP-diacylglycerol that takes place in the endoplasmic reticulum. This second route may supplement this pathway. All membrane-localized enzymes are coloured dark green in the image. First, dihydroxyacetone phosphate (or glycerone phosphate) from glycolysis is used by the cytosolic enzyme glycerol-3-phosphate dehydrogenase [NAD(+)] to synthesize sn-glycerol 3-phosphate. Second, the mitochondrial outer membrane enzyme glycerol-3-phosphate acyltransferase esterifies an acyl-group to the sn-1 position of sn-glycerol 3-phosphate to form 1-acyl-sn-glycerol 3-phosphate (lysophosphatidic acid or LPA). Third, the enzyme 1-acyl-sn-glycerol-3-phosphate acyltransferase converts LPA into phosphatidic acid (PA or 1,2-diacyl-sn-glycerol 3-phosphate) by esterifying an acyl-group to the sn-2 position of the glycerol backbone. PA is then transferred to the inner mitochondrial membrane to continue cardiolipin synthesis. Fourth, magnesium-dependent phosphatidate cytidylyltransferase catalyzes the conversion of PA into CDP-diacylglycerol. Fifth, CDP-diacylglycerol--glycerol-3-phosphate 3-phosphatidyltransferase synthesizes phosphatidylglycerophosphate (PGP). Sixth, phosphatidylglycerophosphatase and protein-tyrosine phosphatase dephosphorylates PGP to form phosphatidylglycerol (PG). Last, cardiolipin synthase catalyzes the synthesis of cardiolipin by transferring a phosphatidyl group from a second CDP-diacylglycerol to PG. It requires a divalent metal cation cofactor. Newly synthesized cardiolipins undergo remodeling, a process carried out by the enzyme tafazzin. A mutated tafazzin gene disrupts this post-synthetic remodeling and causes Barth syndrome (BTHS), an X-linked human disease (PMID: 16973164). BTHS patients seem to lack acyl specificity and consequently, many potential cardiolipin species can exist (PMID: 16226238).

## Proteins
Phosphatidate cytidylyltransferase 2 (CDS2, O95674); Cardiolipin synthase (CRLS1, Q9UJA2); CDP-diacylglycerol--glycerol-3-phosphate 3-phosphatidyltransferase, mitochondrial (PGS1, Q32NB8); Glycerol-3-phosphate acyltransferase 1, mitochondrial (GPAM, Q9HCL2); Glycerol-3-phosphate dehydrogenase [NAD(+)], cytoplasmic (GPD1, P21695); Phosphatidylglycerophosphatase and protein-tyrosine phosphatase 1 (PTPMT1, Q8WUK0); 1-acyl-sn-glycerol-3-phosphate acyltransferase epsilon (AGPAT5, Q9NUQ2)

## Metabolites
Anteisotridecanoyl-CoA; CDP-DG(a-13:0/i-24:0); CDP-DG(i-19:0/i-13:0); CL(a-13:0/i-24:0/i-19:0/i-13:0); Coenzyme A; Cytidine monophosphate; Cytidine triphosphate; Dihydroxyacetone phosphate; Glycerol 3-phosphate; Hydrogen Ion; Isotetracosanoyl-CoA; LPA(a-13:0/0:0); NAD; NADH; PA(a-13:0/i-24:0); PG(a-13:0/i-24:0); PGP(a-13:0/i-24:0); Phosphate; Pyrophosphate; Water

## Reactions
1. NADH + Dihydroxyacetone phosphate + Hydrogen Ion => NAD + Glycerol 3-phosphate; catalyst: Glycerol-3-phosphate dehydrogenase [NAD(+)], cytoplasmic (GPD1)
2. Anteisotridecanoyl-CoA + Glycerol 3-phosphate => Coenzyme A + LPA(a-13:0/0:0); catalyst: Glycerol-3-phosphate acyltransferase 1, mitochondrial (GPAM)
3. Isotetracosanoyl-CoA + LPA(a-13:0/0:0) => Coenzyme A + PA(a-13:0/i-24:0); catalyst: 1-acyl-sn-glycerol-3-phosphate acyltransferase epsilon (AGPAT5)
4. PA(a-13:0/i-24:0) + Cytidine triphosphate => CDP-DG(a-13:0/i-24:0) + Pyrophosphate; catalyst: Phosphatidate cytidylyltransferase 2 (CDS2); EC 2.7.7.41
5. CDP-DG(a-13:0/i-24:0) + Glycerol 3-phosphate => Cytidine monophosphate + PGP(a-13:0/i-24:0); catalyst: CDP-diacylglycerol--glycerol-3-phosphate 3-phosphatidyltransferase, mitochondrial (PGS1); EC 2.7.8.5
6. Water + PGP(a-13:0/i-24:0) => PG(a-13:0/i-24:0) + Phosphate; catalyst: Phosphatidylglycerophosphatase and protein-tyrosine phosphatase 1 (PTPMT1)
7. CDP-DG(i-19:0/i-13:0) + PG(a-13:0/i-24:0) => Cytidine monophosphate + CL(a-13:0/i-24:0/i-19:0/i-13:0); catalyst: Cardiolipin synthase (CRLS1)

## Linked pathways
Glycolysis via Dihydroxyacetone phosphate

## References
PMID 16678169, PMID 21173190, PMID 22409430, PMID 18238778, PMID 16460752, PMID 24549054, PMID 7772607, PMID 14702039, PMID 17974005